# Metabolic pathways - Campylobacter sputorum (part 5 of 5)
KEGG pathway cspf01100
Organism: Campylobacter sputorum (Prokaryotes > Bacteria > Campylobacterota > Campylobacter)
Genes are placed on KEGG's reference pathway by orthology. The organism may not use every step.

## Further reactions
  2-Polyprenyl-6-methoxy-1,4-benzoquinone <=> 2-Polyprenyl-3-methyl-6-methoxy-1,4-benzoquinone. 2-Polyprenyl-6-methoxy-1,4-benzoquinone + S-Adenosyl-L-methionine <=> 2-Polyprenyl-3-methyl-6-methoxy-1,4-benzoquinone + S-Adenosyl-L-homocysteine (R08774). Catalysed by demethylmenaquinone methyltransferase / 2-methoxy-6-polyprenyl-1,4-benzoquinol methylase: ubiE.
  Links Ubiquinol and Ubiquinone. 2 Ubiquinol + Oxygen + 4 H+ <=> 2 Ubiquinone + 2 H2O + 4 H+ (R11325, EC 7.1.1.7). Catalysed by cytochrome bd ubiquinol oxidase subunit I: cioA (CSF_1411); cytochrome bd ubiquinol oxidase subunit II: cioB (CSF_1410).
  meso-2,6-Diaminoheptanedioate <=> UDP-N-acetylmuramoyl-L-alanyl-gamma-D-glutamyl-meso-2,6-diaminopimelate. ATP + UDP-N-acetylmuramoyl-L-alanyl-D-glutamate + meso-2,6-Diaminoheptanedioate <=> ADP + Orthophosphate + UDP-N-acetylmuramoyl-L-alanyl-gamma-D-glutamyl-meso-2,6-diaminopimelate (R02788, EC 6.3.2.13). Catalysed by UDP-N-acetylmuramoyl-L-alanyl-D-glutamate--2,6-diaminopimelate ligase: murE (CSF_1752).
  UDP-N-acetylmuramoyl-L-alanyl-gamma-D-glutamyl-meso-2,6-diaminopimelate <=> UDP-N-acetylmuramoyl-L-alanyl-D-glutamyl-6-carboxy-L-lysyl-D-alanyl-D-alanine. ATP + UDP-N-acetylmuramoyl-L-alanyl-gamma-D-glutamyl-meso-2,6-diaminopimelate + D-Alanyl-D-alanine <=> ADP + Orthophosphate + UDP-N-acetylmuramoyl-L-alanyl-D-glutamyl-6-carboxy-L-lysyl-D-alanyl-D-alanine (R04617, EC 6.3.2.10). Catalysed by UDP-N-acetylmuramoyl-tripeptide--D-alanyl-D-alanine ligase: murF (CSF_0027).
  UDP-N-acetylmuramoyl-L-alanyl-D-glutamyl-6-carboxy-L-lysyl-D-alanyl-D-alanine <=> Undecaprenyl-diphospho-N-acetylmuramoyl-L-alanyl-D-glutamyl-meso-2,6-diaminopimeloyl-D-alanyl-D-alanine. UDP-N-acetylmuramoyl-L-alanyl-D-glutamyl-6-carboxy-L-lysyl-D-alanyl-D-alanine + di-trans,poly-cis-Undecaprenyl phosphate <=> UMP + Undecaprenyl-diphospho-N-acetylmuramoyl-L-alanyl-D-glutamyl-meso-2,6-diaminopimeloyl-D-alanyl-D-alanine (R05630, EC 2.7.8.13). Catalysed by phospho-N-acetylmuramoyl-pentapeptide-transferase: mraY (CSF_0927).
  Undecaprenyl-diphospho-N-acetylmuramoyl-L-alanyl-D-glutamyl-meso-2,6-diaminopimeloyl-D-alanyl-D-alanine <=> Undecaprenyl-diphospho-N-acetylmuramoyl-(N-acetylglucosamine)-L-alanyl-D-glutamyl-meso-2,6-diaminopimeloyl-D-alanyl-D-alanine. Undecaprenyl-diphospho-N-acetylmuramoyl-L-alanyl-D-glutamyl-meso-2,6-diaminopimeloyl-D-alanyl-D-alanine + UDP-N-acetyl-alpha-D-glucosamine <=> Undecaprenyl-diphospho-N-acetylmuramoyl-(N-acetylglucosamine)-L-alanyl-D-glutamyl-meso-2,6-diaminopimeloyl-D-alanyl-D-alanine + UDP (R05032, EC 2.4.1.227). Catalysed by UDP-N-acetylglucosamine--N-acetylmuramyl-(pentapeptide) pyrophosphoryl-undecaprenol N-acetylglucosamine transferase: murG (CSF_0879).
  D-Glucuronolactone <=> D-Glucarate. D-Glucuronolactone + NAD+ + 2 H2O <=> D-Glucarate + NADH + H+ (R02957, EC 1.2.1.3). Catalysed by aldehyde dehydrogenase (NAD+): aldB.
  Indole-3-acetaldehyde <=> Indole-3-acetate. Indole-3-acetaldehyde + NAD+ + H2O <=> Indole-3-acetate + NADH + H+ (R02678, EC 1.2.1.3). Catalysed by aldehyde dehydrogenase (NAD+): aldB.
  3-Indoleacetonitrile <=> Indole-3-acetate. 3-Indoleacetonitrile + 2 H2O <=> Indole-3-acetate + Ammonia (R03093, EC 3.5.5.1). Catalysed by nitrilase: CSF_0385.
  3-Hydroxyanthranilate <=> Cinnavalininate. 2 3-Hydroxyanthranilate + 4 Oxygen <=> Cinnavalininate + 2 Superoxide + 2 Hydrogen peroxide + 2 H+ (R02670, EC 1.11.1.6). Catalysed by catalase: katA (CSF_0190).
  Nicotinate D-ribonucleotide <=> Nicotinate. Nicotinate D-ribonucleotide + Diphosphate + ADP + Orthophosphate <=> Nicotinate + 5-Phospho-alpha-D-ribose 1-diphosphate + ATP + H2O + H+ (R01724, EC 6.3.4.21). Catalysed by nicotinate phosphoribosyltransferase: pncBII (CSF_0919).
  Nicotinate D-ribonucleotide <=> Nicotinate D-ribonucleoside. Nicotinate D-ribonucleotide + H2O <=> Nicotinate D-ribonucleoside + Orthophosphate (R03346, EC 3.1.3.5). Catalysed by 5'/3'-nucleotidase: surE.
  NAD+ <=> NADP+. ATP + NAD+ <=> ADP + NADP+ (R00104, EC 2.7.1.23). Catalysed by NAD+ kinase: ppnK (CSF_1427).
  NAD+ <=> Nicotinamide. NAD+ + Histone N6-acetyl-L-lysine + H2O <=> Nicotinamide + Histone-L-lysine + O-Acetyl-ADP-ribose + H+ (R10633, EC 2.3.1.286). Catalysed by NAD-dependent protein deacetylase/lipoamidase: npdA (CSF_0347).
  NAD+ <=> Nicotinamide. NAD+ + Protein N6-acetyl-L-lysine + H2O <=> Nicotinamide + Protein lysine + O-Acetyl-ADP-ribose + H+ (R10634, EC 2.3.1.286). Catalysed by NAD-dependent protein deacetylase/lipoamidase: npdA.
  dGDP <=> dGTP. dGTP + Pyruvate <=> dGDP + Phosphoenolpyruvate (R01858, EC 2.7.1.40). Catalysed by pyruvate kinase: pykF.
  dGDP <=> dGMP. ATP + dGMP <=> ADP + dGDP (R02090, EC 2.7.4.8). Catalysed by guanylate kinase: gmk.
  L-Alanine <=> D-Alanine (R00401, EC 5.1.1.1). Catalysed by alanine racemase: alr (CSF_1327).
  Formate <=> CO2. Formate + NAD+ <=> H+ + CO2 + NADH (R00519, EC 1.17.1.9). Catalysed by formate dehydrogenase major subunit: fdhA (CSF_1636), fdhF (CSF_1693); formate dehydrogenase iron-sulfur subunit: fdhB (CSF_1637), fdhG (CSF_1692); formate dehydrogenase subunit gamma: fdhC (CSF_1638).
  D-Arginine <=> 5-Guanidino-2-oxopentanoate. D-Arginine + 2-Oxo acid <=> 5-Guanidino-2-oxopentanoate + D-Amino acid (R02924, EC 2.6.1.21). Catalysed by D-alanine transaminase: CSF_0724.
  Indole <=> L-Tryptophan. L-Serine + Indole <=> L-Tryptophan + H2O (R00674, EC 4.2.1.20). Catalysed by tryptophan synthase alpha chain: trpA; tryptophan synthase beta chain: trpB.
  O-Phospho-L-serine <=> L-Cysteine. O-Phospho-L-serine + Hydrogen sulfide <=> L-Cysteine + Orthophosphate (R07274, EC 2.5.1.47). Catalysed by cysteine synthase: cysK.
  dTTP <=> dTMP. dTTP + H2O <=> dTMP + Diphosphate (R11323, EC 3.6.1.-). Catalysed by nucleoside triphosphate pyrophosphatase: maf.
  Thymidine <=> dTMP. dTMP + H2O <=> Thymidine + Orthophosphate (R01569, EC 3.1.3.5). Catalysed by 5'/3'-nucleotidase: surE.
  Biotin <=> Biotinyl-5'-AMP. ATP + Biotin <=> Diphosphate + Biotinyl-5'-AMP (R01074, EC 6.3.4.15). Catalysed by BirA family transcriptional regulator, biotin operon repressor / biotin---[acetyl-CoA-carboxylase] ligase: birA (CSF_1689).
  Biotinyl-5'-AMP <=> Holo-[carboxylase]. Biotinyl-5'-AMP + Apo-[carboxylase] <=> AMP + Holo-[carboxylase] (R05145, EC 6.3.4.15). Catalysed by BirA family transcriptional regulator, biotin operon repressor / biotin---[acetyl-CoA-carboxylase] ligase: birA.
  HCO3- <=> CO2. HCO3- + H+ <=> CO2 + H2O (R10092, EC 4.2.1.1). Catalysed by carbonic anhydrase: canB (CSF_1500); carbonic anhydrase: CSF_0109.
  Reduced FMN <=> Prenylated FMNH2. Dimethylallyl phosphate + Reduced FMN <=> Prenylated FMNH2 + Orthophosphate (R11225, EC 2.5.1.129). Catalysed by flavin prenyltransferase: ubiX.
  Trimethylamine <=> Trimethylamine N-oxide. Trimethylamine + 2 Ferricytochrome c + H2O <=> Trimethylamine N-oxide + 2 Ferrocytochrome c + 2 H+ (R02560, EC 1.7.2.3). Catalysed by trimethylamine-N-oxide reductase (cytochrome c): CSF_0045, CSF_1099.
  Molybdoenzyme molybdenum cofactor <=> Guanylyl molybdenum cofactor. Molybdoenzyme molybdenum cofactor + GTP <=> Guanylyl molybdenum cofactor + Diphosphate (R11581, EC 2.7.7.77). Catalysed by molybdenum cofactor guanylyltransferase: mobA (CSF_1493).
  5-Oxoproline <=> L-Glutamate. ATP + 5-Oxoproline + 2 H2O <=> ADP + Orthophosphate + L-Glutamate (R00251, EC 3.5.2.9). Catalysed by 5-oxoprolinase (ATP-hydrolysing) subunit A: CSF_1066.
  Acrylic acid <=> Propanoate (R13556, EC 1.3.-.-). Catalysed by acrylate reductase flavoprotein subunit: CSF_0079, CSF_1406.
  Propanoate <=> Propanoyl phosphate. ATP + Propanoate <=> ADP + Propanoyl phosphate (R01353, EC 2.7.2.1). Catalysed by acetate kinase: ackA.
  Agmatine <=> N-Carbamoylputrescine. Agmatine + H2O <=> N-Carbamoylputrescine + Ammonia (R01416, EC 3.5.3.12). Catalysed by agmatine deiminase: aguA (CSF_1108).
  N-Carbamoylputrescine <=> Putrescine. N-Carbamoylputrescine + H2O <=> Putrescine + CO2 + Ammonia (R01152, EC 3.5.1.53). Catalysed by N-carbamoylputrescine amidase: aguB (CSF_1106).
  4-Aminobutyraldehyde <=> 4-Aminobutanoate. 4-Aminobutyraldehyde + NADP+ + H2O <=> 4-Aminobutanoate + NADPH + H+ (R01986, EC 1.2.1.3). Catalysed by aldehyde dehydrogenase (NAD+): aldB.
  4-Aminobutyraldehyde <=> 4-Aminobutanoate. 4-Aminobutyraldehyde + NAD+ + H2O <=> 4-Aminobutanoate + NADH + H+ (R02549, EC 1.2.1.3). Catalysed by aldehyde dehydrogenase (NAD+): aldB.
  Agmatine <=> N1-[(S)-3-amino-3-carboxypropyl]agmatine. N1-[(S)-3-amino-3-carboxypropyl]agmatine + NADP+ + H2O <=> Agmatine + L-Aspartate 4-semialdehyde + NADPH + H+ (R13291, EC 1.5.1.55). Catalysed by carboxyaminopropylagmatine dehydrogenase: CSF_1450.
  N1-[(S)-3-amino-3-carboxypropyl]agmatine <=> N1-(3-Aminopropyl)agmatine. N1-[(S)-3-amino-3-carboxypropyl]agmatine <=> N1-(3-Aminopropyl)agmatine + CO2 (R13284, EC 4.1.1.127). Catalysed by carboxyaminopropylagmatine decarboxylase: nspC (CSF_1633).
  L-Glutamate 5-semialdehyde <=> L-Glutamate. L-Glutamate 5-semialdehyde + NAD+ + H2O <=> L-Glutamate + NADH + H+ (R00245, EC 1.2.1.88). Catalysed by RHH-type transcriptional regulator, proline utilization regulon repressor / proline dehydrogenase / delta 1-pyrroline-5-carboxylate dehydrogenase: putA.
  3'-Phosphoadenylyl sulfate <=> Adenylyl sulfate. 3'-Phosphoadenylyl sulfate + H2O <=> Adenylyl sulfate + Orthophosphate (R00508, EC 3.1.3.7). Catalysed by 3'(2'), 5'-bisphosphate nucleotidase: cysQ (CSF_0578).
  sn-Glycerol 3-phosphate <=> Glycerone phosphate. sn-Glycerol 3-phosphate + NAD+ <=> Glycerone phosphate + NADH + H+ (R00842, EC 1.1.1.94). Catalysed by glycerol-3-phosphate dehydrogenase (NAD(P)+): gpsA (CSF_0037).
  sn-Glycerol 3-phosphate <=> Glycerone phosphate. sn-Glycerol 3-phosphate + NADP+ <=> Glycerone phosphate + NADPH + H+ (R00844, EC 1.1.1.94). Catalysed by glycerol-3-phosphate dehydrogenase (NAD(P)+): gpsA.
  sn-Glycerol 3-phosphate <=> 1-Acyl-sn-glycerol 3-phosphate. Acyl phosphate + sn-Glycerol 3-phosphate <=> 1-Acyl-sn-glycerol 3-phosphate + Orthophosphate (R12241, EC 2.3.1.275). Catalysed by acyl phosphate:glycerol-3-phosphate acyltransferase: plsY (CSF_0275).
  1-Organyl-2-lyso-sn-glycero-3-phosphocholine <=> 1-Radyl-2-acyl-sn-glycero-3-phosphocholine. 1-Radyl-2-acyl-sn-glycero-3-phosphocholine + H2O <=> 1-Organyl-2-lyso-sn-glycero-3-phosphocholine + Carboxylate (R07387, EC 3.1.1.4). Catalysed by phospholipase A1/A2: pldA.
  1,2-Diacyl-sn-glycerol <=> Phosphatidate. ATP + 1,2-Diacyl-sn-glycerol <=> ADP + Phosphatidate (R02240, EC 2.7.1.107). Catalysed by diacylglycerol kinase (ATP): dgkA (CSF_0820).
  CDP-diacylglycerol <=> Phosphatidylglycerophosphate. CDP-diacylglycerol + sn-Glycerol 3-phosphate <=> CMP + Phosphatidylglycerophosphate (R01801, EC 2.7.8.5). Catalysed by CDP-diacylglycerol---glycerol-3-phosphate 3-phosphatidyltransferase: pgsA (CSF_1173).
  Phosphatidylglycerophosphate <=> Phosphatidylglycerol. Phosphatidylglycerophosphate + H2O <=> Phosphatidylglycerol + Orthophosphate (R02029, EC 3.1.3.27). Catalysed by phosphatidylglycerophosphatase A: pgpA (CSF_0925).
  Cardiolipin <=> Phosphatidylglycerol. 2 Phosphatidylglycerol <=> Cardiolipin + Glycerol (R07390, EC 2.7.8.-). Catalysed by cardiolipin synthase A/B: CSF_1222.
  D-Glucose 6-phosphate <=> D-Fructose 6-phosphate (R00771, EC 5.3.1.9). Catalysed by glucose-6-phosphate isomerase: pgi.
  D-Ornithine <=> 5-Amino-2-oxopentanoic acid. D-Ornithine + 2-Oxo acid <=> 5-Amino-2-oxopentanoic acid + D-Amino acid (R02459, EC 2.6.1.21). Catalysed by D-alanine transaminase: CSF_0724.
  Cys-Gly <=> Glycine + L-Cysteine. Cys-Gly + H2O <=> L-Cysteine + Glycine (R00899, EC 3.4.11.1, 3.4.13.-). Catalysed by leucyl aminopeptidase: CSF_0696; dipeptidase D: CSF_0698.
  R-S-Cysteinylglycine <=> S-Substituted L-cysteine. R-S-Cysteinylglycine + H2O <=> S-Substituted L-cysteine + Glycine (R04951, EC 3.4.11.1, 3.4.13.-). Catalysed by leucyl aminopeptidase: CSF_0696; dipeptidase D: CSF_0698.
  Tetrathionate <=> Thiosulfate. Tetrathionate + 2 e- <=> 2 Thiosulfate (R10150). Catalysed by tetrathionate reductase subunit B: ttrB (CSF_0403).
  L-Fuculose 1-phosphate <=> Glycerone phosphate. L-Fuculose 1-phosphate <=> Glycerone phosphate + (S)-Lactaldehyde (R02262, EC 4.1.2.17). Catalysed by L-fuculose-phosphate aldolase: CSF_0728.
  Nitroalkane <=> Nitrite. Ethylnitronate + Oxygen + Reduced FMN <=> Acetaldehyde + Nitrite + FMN + H2O (R00025, EC 1.13.12.16). Catalysed by nitronate monooxygenase: npd (CSF_1086).
  L-Asparagine <=> L-Aspartate. L-Asparagine + H2O <=> L-Aspartate + Ammonia (R00485, EC 3.5.1.1). Catalysed by L-asparaginase: ansB1 (CSF_0583), ansB2 (CSF_1611).
  Nitrile <=> Ammonia. Nitrile + 2 H2O <=> Carboxylate + Ammonia (R00540, EC 3.5.5.1). Catalysed by nitrilase: CSF_0385.
  ITP <=> IMP. ITP + H2O <=> IMP + Diphosphate (R00720, EC 3.6.1.66). Catalysed by XTP/dITP diphosphohydrolase: CSF_0253.
  ITP <=> IDP. ATP + IDP <=> ADP + ITP (R00722, EC 2.7.4.6). Catalysed by nucleoside-diphosphate kinase: ndk.
  O-Acetyl-L-homoserine <=> L-Homocysteine. O-Acetyl-L-homoserine + Hydrogen sulfide <=> L-Homocysteine + Acetate (R01287, EC 2.5.1.49). Catalysed by O-acetylhomoserine (thiol)-lyase: metY.
  2-Oxosuccinamate <=> Oxaloacetate. 2-Oxosuccinamate + H2O <=> Oxaloacetate + Ammonia (R00348, EC 3.5.1.3). Catalysed by omega-amidase: CSF_0678.
  Deoxycytidine <=> dCMP. dCMP + H2O <=> Deoxycytidine + Orthophosphate (R01664, EC 3.1.3.5). Catalysed by 5'/3'-nucleotidase: surE.
  (R)-S-Lactoylglutathione <=> (R)-Lactate. (R)-S-Lactoylglutathione + H2O <=> Glutathione + (R)-Lactate (R01736, EC 3.1.2.6). Catalysed by hydroxyacylglutathione hydrolase: CSF_0823.
  O-Acetyl-L-homoserine <=> L-Homoserine. Acetyl-CoA + L-Homoserine <=> CoA + O-Acetyl-L-homoserine (R01776, EC 2.3.1.31). Catalysed by homoserine O-acetyltransferase/O-succinyltransferase: metX.
  O-Acetyl-L-homoserine <=> L-Homocysteine. O-Acetyl-L-homoserine + Thiosulfate + Thioredoxin + H+ <=> L-Homocysteine + Sulfite + Thioredoxin disulfide + Acetate (R02026). Catalysed by O-acetylhomoserine (thiol)-lyase: metY.
  Imidazole-4-acetaldehyde <=> Imidazole-4-acetate. Imidazole-4-acetaldehyde + NAD+ + H2O <=> Imidazole-4-acetate + NADH + H+ (R04065, EC 1.2.1.3). Catalysed by aldehyde dehydrogenase (NAD+): aldB.
  Arachidonate <=> Phosphatidylcholine. Phosphatidylcholine + H2O <=> 1-Acyl-sn-glycero-3-phosphocholine + Arachidonate (R01317, EC 3.1.1.4). Catalysed by phospholipase A1/A2: pldA.
  Nicotinamide-beta-riboside <=> Nicotinamide D-ribonucleotide. Nicotinamide D-ribonucleotide + H2O <=> Nicotinamide-beta-riboside + Orthophosphate (R02323, EC 3.1.3.5). Catalysed by 5'/3'-nucleotidase: surE.
  Nicotinamide D-ribonucleotide <=> NAD+. ATP + Nicotinamide D-ribonucleotide <=> Diphosphate + NAD+ (R00137, EC 2.7.7.18). Catalysed by nicotinate-nucleotide adenylyltransferase: nadD.
  Nicotinamide D-ribonucleotide <=> Nicotinate D-ribonucleotide. Nicotinamide D-ribonucleotide + H2O <=> Nicotinate D-ribonucleotide + Ammonia (R02322, EC 3.5.1.42). Catalysed by nicotinamide-nucleotide amidase: cinA (CSF_1036).
  Deoxyuridine <=> dUMP. dUMP + H2O <=> Deoxyuridine + Orthophosphate (R02102, EC 3.1.3.5). Catalysed by 5'/3'-nucleotidase: surE.
  beta-D-Fructose 6-phosphate <=> alpha-D-Glucose 6-phosphate. alpha-D-Glucose 6-phosphate <=> beta-D-Fructose 6-phosphate (R02740, EC 5.3.1.9). Catalysed by glucose-6-phosphate isomerase: pgi.
  3-Oxoacyl-[acyl-carrier protein] <=> (3R)-3-Hydroxyacyl-[acyl-carrier protein]. (3R)-3-Hydroxyacyl-[acyl-carrier protein] + NADP+ <=> 3-Oxoacyl-[acyl-carrier protein] + NADPH + H+ (R02767, EC 1.1.1.100). Catalysed by 3-oxoacyl-[acyl-carrier protein] reductase: fabG, CSF_1629.
  (3R)-3-Hydroxyacyl-[acyl-carrier protein] <=> trans-2,3-Dehydroacyl-[acyl-carrier protein]. (3R)-3-Hydroxyacyl-[acyl-carrier protein] <=> trans-2,3-Dehydroacyl-[acyl-carrier protein] + H2O (R10208, EC 4.2.1.59). Catalysed by 3-hydroxyacyl-[acyl-carrier-protein] dehydratase: fabZ.
  UDP-N-acetylmuramoyl-L-alanine <=> UDP-N-acetylmuramoyl-L-alanyl-D-glutamate. ATP + UDP-N-acetylmuramoyl-L-alanine + D-Glutamate <=> ADP + Orthophosphate + UDP-N-acetylmuramoyl-L-alanyl-D-glutamate (R02783, EC 6.3.2.9). Catalysed by UDP-N-acetylmuramoylalanine--D-glutamate ligase: murD (CSF_0928).
  UDP-N-acetylmuramoyl-L-alanyl-gamma-D-glutamyl-L-lysine <=> UDPMurNAc(oyl-L-Ala-D-gamma-Glu-L-Lys-D-Ala-D-Ala). ATP + UDP-N-acetylmuramoyl-L-alanyl-gamma-D-glutamyl-L-lysine + D-Alanyl-D-alanine <=> ADP + Orthophosphate + UDPMurNAc(oyl-L-Ala-D-gamma-Glu-L-Lys-D-Ala-D-Ala) (R04573, EC 6.3.2.10). Catalysed by UDP-N-acetylmuramoyl-tripeptide--D-alanyl-D-alanine ligase: murF.
  UDPMurNAc(oyl-L-Ala-D-gamma-Glu-L-Lys-D-Ala-D-Ala) <=> MurAc(oyl-L-Ala-D-gamma-Glu-L-Lys-D-Ala-D-Ala)-diphospho-undecaprenol. UDPMurNAc(oyl-L-Ala-D-gamma-Glu-L-Lys-D-Ala-D-Ala) + di-trans,poly-cis-Undecaprenyl phosphate <=> UMP + MurAc(oyl-L-Ala-D-gamma-Glu-L-Lys-D-Ala-D-Ala)-diphospho-undecaprenol (R05629, EC 2.7.8.13). Catalysed by phospho-N-acetylmuramoyl-pentapeptide-transferase: mraY.
  MurAc(oyl-L-Ala-D-gamma-Glu-L-Lys-D-Ala-D-Ala)-diphospho-undecaprenol <=> Undecaprenyl-diphospho-N-acetylmuramoyl-(N-acetylglucosamine)-L-alanyl-gamma-D-glutamyl-L-lysyl-D-alanyl-D-alanine. MurAc(oyl-L-Ala-D-gamma-Glu-L-Lys-D-Ala-D-Ala)-diphospho-undecaprenol + UDP-N-acetyl-alpha-D-glucosamine <=> Undecaprenyl-diphospho-N-acetylmuramoyl-(N-acetylglucosamine)-L-alanyl-gamma-D-glutamyl-L-lysyl-D-alanyl-D-alanine + UDP (R05662, EC 2.4.1.227). Catalysed by UDP-N-acetylglucosamine--N-acetylmuramyl-(pentapeptide) pyrophosphoryl-undecaprenol N-acetylglucosamine transferase: murG.
  XTP <=> Xanthosine 5'-phosphate. XTP + H2O <=> Xanthosine 5'-phosphate + Diphosphate (R02720, EC 3.6.1.66). Catalysed by XTP/dITP diphosphohydrolase: CSF_0253.
  Pantetheine <=> Pantetheine 4'-phosphate. ATP + Pantetheine <=> ADP + Pantetheine 4'-phosphate (R02971, EC 2.7.1.33). Catalysed by type III pantothenate kinase: coaX.
  UDP-N-acetylmuramoyl-L-alanine <=> UDP-N-acetylmuramate. ATP + UDP-N-acetylmuramate + L-Alanine <=> ADP + Orthophosphate + UDP-N-acetylmuramoyl-L-alanine (R03193, EC 6.3.2.8). Catalysed by UDP-N-acetylmuramate--alanine ligase: murC (CSF_1017).
  4-Trimethylammoniobutanal <=> 4-Trimethylammoniobutanoate. 4-Trimethylammoniobutanal + NAD+ + H2O <=> 4-Trimethylammoniobutanoate + NADH + H+ (R03283, EC 1.2.1.3). Catalysed by aldehyde dehydrogenase (NAD+): aldB.
  2',3'-Cyclic AMP <=> 3'-AMP. 2',3'-Cyclic AMP + H2O <=> 3'-AMP (R03537, EC 3.1.4.16). Catalysed by 2',3'-cyclic-nucleotide 2'-phosphodiesterase: CSF_0755.
  3'-AMP <=> Adenosine. 3'-AMP + H2O <=> Adenosine + Orthophosphate (R01562, EC 3.1.3.6). Catalysed by 5'/3'-nucleotidase: surE.
  2',3'-Cyclic UMP <=> 3'-UMP. 2',3'-Cyclic UMP + H2O <=> 3'-UMP (R03538, EC 3.1.4.16). Catalysed by 2',3'-cyclic-nucleotide 2'-phosphodiesterase: CSF_0755.
  3'-UMP <=> Uridine. 3'-UMP + H2O <=> Uridine + Orthophosphate (R01877, EC 3.1.3.6). Catalysed by 5'/3'-nucleotidase: surE.
  Carbamate <=> Carbamoyl phosphate. ATP + Carbamate <=> ADP + Carbamoyl phosphate (R01395, EC 6.3.5.5). Catalysed by carbamoyl-phosphate synthase large subunit: carB; carbamoyl-phosphate synthase small subunit: carA.
  D-Allose 6-phosphate <=> D-Allulose 6-phosphate (R09030, EC 5.3.1.6). Catalysed by ribose 5-phosphate isomerase B: rpiB.
  Hydrogen selenide <=> Selenophosphoric acid. ATP + Hydrogen selenide + H2O <=> AMP + Selenophosphoric acid + Orthophosphate (R03595, EC 2.7.9.3). Catalysed by selenide, water dikinase: selD (CSF_0091).
  Selenophosphoric acid <=> L-Selenocysteinyl-tRNA(Sec). L-Seryl-tRNA(Sec) + Selenophosphoric acid <=> L-Selenocysteinyl-tRNA(Sec) + Orthophosphate (R08219, EC 2.9.1.1). Catalysed by L-seryl-tRNA(Ser) seleniumtransferase: selA (CSF_1696).
  Linoleate <=> Phosphatidylcholine. Phosphatidylcholine + H2O <=> 1-Acyl-sn-glycero-3-phosphocholine + Linoleate (R07064, EC 3.1.1.4). Catalysed by phospholipase A1/A2: pldA.
  Glutaminyl-tRNA <=> L-Glutamyl-tRNA(Gln). Glutaminyl-tRNA + L-Glutamate + Orthophosphate + ADP <=> L-Glutamyl-tRNA(Gln) + L-Glutamine + ATP + H2O (R03905, EC 6.3.5.7). Catalysed by aspartyl-tRNA(Asn)/glutamyl-tRNA(Gln) amidotransferase subunit A: gatA (CSF_0381); aspartyl-tRNA(Asn)/glutamyl-tRNA(Gln) amidotransferase subunit B: gatB (CSF_0036); aspartyl-tRNA(Asn)/glutamyl-tRNA(Gln) amidotransferase subunit C: gatC (CSF_0654).
  L-Glutamyl-tRNA(Gln) <=> L-Glutamate. ATP + L-Glutamate + tRNA(Gln) <=> AMP + Diphosphate + L-Glutamyl-tRNA(Gln) (R03651, EC 6.1.1.24). Catalysed by nondiscriminating glutamyl-tRNA synthetase: gltX1.
  2',3'-Cyclic CMP <=> 3'-CMP. 2',3'-Cyclic CMP + H2O <=> 3'-CMP (R03929, EC 3.1.4.16). Catalysed by 2',3'-cyclic-nucleotide 2'-phosphodiesterase: CSF_0755.
  3'-CMP <=> Cytidine. 3'-CMP + H2O <=> Cytidine + Orthophosphate (R02370, EC 3.1.3.6). Catalysed by 5'/3'-nucleotidase: surE.
  5-Hydroxyindoleacetaldehyde <=> 5-Hydroxyindoleacetate. 5-Hydroxyindoleacetaldehyde + NAD+ + H2O <=> 5-Hydroxyindoleacetate + H+ + NADH (R04903, EC 1.2.1.3). Catalysed by aldehyde dehydrogenase (NAD+): aldB.
  L-Selenocystathionine <=> Selenohomocysteine. L-Selenocystathionine + H2O <=> Selenohomocysteine + Ammonia + Pyruvate (R04941, EC 4.4.1.13). Catalysed by cysteine-S-conjugate beta-lyase: CSF_0031.
  Selenohomocysteine <=> L-Selenomethionine. Selenohomocysteine + 5-Methyltetrahydropteroyltri-L-glutamate <=> L-Selenomethionine + Tetrahydropteroyltri-L-glutamate (R09365, EC 2.1.1.14). Catalysed by 5-methyltetrahydropteroyltriglutamate--homocysteine methyltransferase: metE.
  L-Selenomethionine <=> Selenomethionyl-tRNA(Met). ATP + L-Selenomethionine + tRNA(Met) <=> AMP + Diphosphate + Selenomethionyl-tRNA(Met) (R04773, EC 6.1.1.10). Catalysed by methionyl-tRNA synthetase: metS (CSF_1217).
  2',3'-Cyclic GMP <=> Guanosine 3'-phosphate. 2',3'-Cyclic GMP + H2O <=> Guanosine 3'-phosphate (R05135, EC 3.1.4.16). Catalysed by 2',3'-cyclic-nucleotide 2'-phosphodiesterase: CSF_0755.
  Guanosine 3'-phosphate <=> Guanosine. Guanosine 3'-phosphate + H2O <=> Guanosine + Orthophosphate (R02148, EC 3.1.3.6). Catalysed by 5'/3'-nucleotidase: surE.
  trans-3-Chloroacrylic acid <=> trans-3-Chloroallyl aldehyde. trans-3-Chloroallyl aldehyde + H2O <=> trans-3-Chloroacrylic acid + 2 H+ (R05237, EC 1.2.1.3). Catalysed by aldehyde dehydrogenase (NAD+): aldB.
  cis-3-Chloroacrylic acid <=> cis-3-Chloroallyl aldehyde. cis-3-Chloroallyl aldehyde + H2O <=> cis-3-Chloroacrylic acid + 2 H+ (R05238, EC 1.2.1.3). Catalysed by aldehyde dehydrogenase (NAD+): aldB.
  Chloroacetic acid <=> Chloroacetaldehyde. Chloroacetaldehyde + NAD+ + H2O <=> Chloroacetic acid + NADH + H+ (R05286, EC 1.2.1.3). Catalysed by aldehyde dehydrogenase (NAD+): aldB.
  1-(1-Alkenyl)-sn-glycero-3-phosphoethanolamine <=> O-1-Alk-1-enyl-2-acyl-sn-glycero-3-phosphoethanolamine. O-1-Alk-1-enyl-2-acyl-sn-glycero-3-phosphoethanolamine + H2O <=> 1-(1-Alkenyl)-sn-glycero-3-phosphoethanolamine + Carboxylate (R07379, EC 3.1.1.4). Catalysed by phospholipase A1/A2: pldA.
  L-Allothreonine <=> L-2-Amino-3-oxobutanoic acid. L-Allothreonine + NADP+ <=> L-2-Amino-3-oxobutanoic acid + NADPH + H+ (R10851, EC 1.1.1.381). Catalysed by 3-hydroxy acid dehydrogenase / malonic semialdehyde reductase: CSF_1215.
  (S)-2-Aminobutanoate <=> 2-Oxobutanoate. (S)-2-Aminobutanoate + 2-Oxoglutarate <=> 2-Oxobutanoate + L-Glutamate (R10991, EC 2.6.1.42). Catalysed by branched-chain amino acid aminotransferase: ilvE.
  H. pylori KDO2-lipid IVA <=> Stearoyl-KDO2-lipid IVA. Octadecanoyl-[acyl-carrier protein] + H. pylori KDO2-lipid IVA <=> Stearoyl-KDO2-lipid IVA + Acyl-carrier protein (R12193, EC 2.3.1.-). Catalysed by Kdo2-lipid IVA lauroyltransferase/acyltransferase: waaM.
  Acyl-[acyl-carrier protein] <=> Acyl phosphate. Acyl-[acyl-carrier protein] + Orthophosphate <=> Acyl phosphate + Acyl-carrier protein (R12240, EC 2.3.1.274). Catalysed by phosphate acyltransferase: plsX (CSF_1543).
  Acyl-[acyl-carrier protein] + Malonyl-[acyl-carrier protein] <=> 3-Oxoacyl-[acyl-carrier protein] + CO2 + Acyl-carrier protein (R02768, EC 2.3.1.179). Catalysed by 3-oxoacyl-[acyl-carrier-protein] synthase II: fabF.

## Other genes on the map
  ccoN (CSF_0122): cytochrome c oxidase CcoNOPQ, cbb3-type, subunit I [K00404; EC 7.1.1.9]
  ccoO (CSF_0121): cytochrome c oxidase CcoNOPQ, cbb3-type, membrane-bound monoheme cytochrome c subunit II [K00405]
  ccoP (CSF_0119): cytochrome c oxidase CcoNOPQ, cbb3-type, membrane-bound monoheme cytochrome c subunit III [K00406]
  ccoQ (CSF_0120): cytochrome c oxidase CcoNOPQ, cbb3-type, subunit IV [K00407]
  petA (CSF_0388): ubiquinol cytochrome c oxidoreductase PetABC, 2Fe-2S subunit [K00411; EC 7.1.1.8]
  petB (CSF_0389): ubiquinol cytochrome c oxidoreductase PetABC, cytochrome b subunit [K00412]
  petC (CSF_0390): ubiquinol cytochrome c oxidoreductase PetABC, membrane-bound cytochrome c subunit [K00413]
  atpB (CSF_0035): ATP synthase, F0 complex, a subunit [K02108]
  atpF (CSF_1685): ATP synthase, F0 complex, b subunit [K02109]
  atpF' (CSF_1686): ATP synthase, F0 complex, b' subunit [K02109]
  atpE (CSF_0722): ATP synthase, F0 complex, c subunit [K02110]
  atpA (CSF_1683): ATP synthase, F1 complex, alpha subunit [K02111; EC 7.1.2.2, 7.2.2.1]
  atpD (CSF_1681): ATP synthase, F1 complex, beta subunit [K02112; EC 7.1.2.2, 7.2.2.1]
  atpH (CSF_1684): ATP synthase, F1 complex, delta subunit [K02113]
  atpC (CSF_1680): ATP synthase, F1 complex, epsilon subunit [K02114]
  atpG (CSF_1682): ATP synthase, F1 complex, gamma subunit [K02115]
  CSF_0908: O-antigen ligase [K02847; EC 2.4.99.26]
  ftsI (CSF_1177): cell division protein FtsI / penicillin-binding protein [K03587; EC 3.4.16.4]
  ndh (CSF_1016): NADH:quinone oxidoreductase II [K03885; EC 1.6.5.9]
  pbpA (CSF_1548): penicillin-binding protein 1A [K05366; EC 2.4.99.28, 3.4.16.4]
  mrdA (CSF_1552): penicillin-binding protein 2 [K05515; EC 3.4.16.4]
  CSF_0252: putative cytochrome c553 [K08738]
  cccA2 (CSF_0492): periplasmic monoheme cytochrome c553 [K08738]
  CSF_1355: fumarylacetoacetate (FAA) hydrolase family protein [K29029; EC 5.3.2.2]

## Modules complete in this genome
  Lysine biosynthesis, DAP dehydrogenase pathway, aspartate => lysine (M00526)
  Valine/isoleucine biosynthesis, pyruvate => valine / 2-oxobutanoate => isoleucine (M00019)
  Serine biosynthesis, glycerate-3P => serine (M00020)
  Cysteine biosynthesis, serine => cysteine (M00021)
  Shikimate pathway, phosphoenolpyruvate + erythrose-4P => chorismate (M00022)
  Tryptophan biosynthesis, chorismate => tryptophan (M00023)
  Histidine biosynthesis, PRPP => histidine (M00026)
  Ornithine biosynthesis, glutamate => ornithine (M00028)
  Adenine ribonucleotide biosynthesis, IMP => ADP,ATP (M00049)
  Guanine ribonucleotide biosynthesis, IMP => GDP,GTP (M00050)
  Pyrimidine ribonucleotide biosynthesis, UMP => UDP/UTP,CDP/CTP (M00052)
  Cytochrome c oxidase, cbb3-type (M00156)
  Deoxyribonucleotide biosynthesis, ADP/GDP/CDP/UDP => dATP/dGTP/dCTP/dUTP (M00053)
  CMP-KDO biosynthesis, ribulose-5P => CMP-KDO (M00063)
  NADH:quinone oxidoreductase, prokaryotes (M00144)
  Citrate cycle, first carbon oxidation, oxaloacetate => 2-oxoglutarate (M00010)
  Glycolysis, core module involving three-carbon compounds (M00002)
  Gluconeogenesis, oxaloacetate => fructose-6P (M00003)
  PRPP biosynthesis, ribose-5P => PRPP (M00005)
  Pentose phosphate pathway, non-oxidative phase, fructose-6P => ribose-5P (M00007)
  Proline biosynthesis, glutamate => proline (M00015)
  Threonine biosynthesis, aspartate => homoserine => threonine (M00018)
  Coenzyme A biosynthesis, pantothenate => CoA (M00120)
  Heme biosynthesis, plants and bacteria, glutamate => heme (M00121)
  Cytochrome bc1 complex respiratory unit (M00151)
  Dissimilatory nitrate reduction, nitrate => ammonia (M00530)
  Isoleucine biosynthesis, threonine => 2-oxobutanoate => isoleucine (M00570)
  F-type ATPase, prokaryotes and chloroplasts (M00157)
  Phosphate acetyltransferase-acetate kinase pathway, acetyl-CoA => acetate (M00579)
  Leucine biosynthesis, 2-oxoisovalerate => 2-oxoisocaproate (M00432)
  Fatty acid biosynthesis, initiation (M00082)
  Pyruvate oxidation, pyruvate => acetyl-CoA (M00307)
  Phosphatidylethanolamine (PE) biosynthesis, PA => PS => PE (M00093)
  Arginine biosynthesis, ornithine => arginine (M00844)
  Molybdenum cofactor biosynthesis, GTP => molybdenum cofactor (M00880)
  Menaquinone biosynthesis, modified futalosine pathway (M00931)
  Proline degradation, proline => glutamate (M00970)
  UDP-GlcNAc biosynthesis, prokaryotes, Fru-6P => UDP-GlcNAc (M00909)
  UDP-MurNAc biosynthesis, Fru-6P => UDP-MurNAc (M00995)
  PreQ1 biosynthesis, GTP => 7-Aminomethyl-7-deazaguanine (M00988)
  UDP-BacNAc4NAc biosynthesis, UDP-GlcNAc => UDP-BacNAc4NAc (M01010)

## Related pathways
  Glycolysis / Gluconeogenesis; Citrate cycle (TCA cycle); Pentose phosphate pathway; Pentose and glucuronate interconversions; Fructose and mannose metabolism; Galactose metabolism; Fatty acid biosynthesis; Fatty acid degradation; Mycolic acid biosynthesis; Secondary bile acid biosynthesis; Ubiquinone and other terpenoid-quinone biosynthesis; Oxidative phosphorylation; Arginine biosynthesis; Purine metabolism; Pyrimidine metabolism; Alanine, aspartate and glutamate metabolism; Glycine, serine and threonine metabolism; Monobactam biosynthesis; Cysteine and methionine metabolism; Valine, leucine and isoleucine degradation; Valine, leucine and isoleucine biosynthesis; Lysine biosynthesis; Lysine degradation; Arginine and proline metabolism; Carbapenem biosynthesis; Histidine metabolism; Tyrosine metabolism; Phenylalanine metabolism; Tryptophan metabolism; Phenylalanine, tyrosine and tryptophan biosynthesis; Novobiocin biosynthesis; beta-Alanine metabolism; Taurine and hypotaurine metabolism; Selenocompound metabolism; Cyanoamino acid metabolism; D-Amino acid metabolism; Glutathione metabolism; Starch and sucrose metabolism; Amino sugar and nucleotide sugar metabolism; Lipopolysaccharide biosynthesis; Biosynthesis of various nucleotide sugars; Exopolysaccharide biosynthesis; Peptidoglycan biosynthesis; Teichoic acid biosynthesis; Glycerolipid metabolism; Glycerophospholipid metabolism; Ether lipid metabolism; alpha-Linolenic acid metabolism; Pyruvate metabolism; Chloroalkane and chloroalkene degradation; Aminobenzoate degradation; Glyoxylate and dicarboxylate metabolism; Propanoate metabolism; Butanoate metabolism; C5-Branched dibasic acid metabolism; One carbon pool by folate; Methane metabolism; Carbon fixation by Calvin cycle; Other carbon fixation pathways; Thiamine metabolism; Riboflavin metabolism; Vitamin B6 metabolism; Nicotinate and nicotinamide metabolism; Pantothenate and CoA biosynthesis; Biotin metabolism; Folate biosynthesis; Porphyrin metabolism; Terpenoid backbone biosynthesis; Nitrogen metabolism; Sulfur metabolism; Biosynthesis of various plant secondary metabolites
